Glutathione metabolism in Kosmotoga olearia (strain TBF 19.5.1)
Subsystem of Path2Models BMID000000140326, a genome-scale metabolic model of Kosmotoga olearia (strain TBF 19.5.1). It holds 5 reactions and 5 genes.
The model assigns no subsystems; reactions are grouped by the KEGG pathway of their KEGG reaction, so a group may be only a fragment of its pathway. Arrows are two-way because the pipeline did not curate directions.

- H(+) + L-ornithinium(1+) <=> putrescine + CO(2) in the intracellular. L-ornithine carboxy-lyase (putrescine-forming) (EC 4.1.1.17), encoded by Kole_1584 or MetaCyc_GHRV_1621_MONOMER.
- CO(2) + 2-oxoglutarate + NADPH <=> NADP(+) + isocitrate(3-) in the intracellular. Isocitrate:NADP+ oxidoreductase (decarboxylating) (EC 1.1.1.42), encoded by Kole_1227.
- H(+) + spermidine(3+) + 5'-S-methyl-5'-thioadenosine <=> putrescine + S-adenosylmethioninaminium in the intracellular. S-adenosylmethioninamine:putrescine 3-aminopropyltransferase (EC 2.5.1.16), encoded by Kole_0271 or MetaCyc_GHRV_280_MONOMER.
- H(+) + 5'-S-methyl-5'-thioadenosine + spermine(4+) <=> spermidine(3+) + S-adenosylmethioninaminium in the intracellular. S-adenosylmethioninamine:spermidine 3-aminopropyltransferase (EC 2.5.1.16, 2.5.1.22), encoded by Kole_0271.
- H(+) + 5'-S-methyl-5'-thioadenosine + aminopropylcadaverine <=> S-adenosylmethioninaminium + cadaverine in the intracellular. S-adenosylmethioninamine:cadaverine 3-aminopropyltransferase (EC 2.5.1.16), encoded by Kole_0271.